# Cardiolipin Biosynthesis CL(14:1(9Z)/16:0/20:1(13Z)/20:1(13Z)) (PW011087)

Organism: Saccharomyces cerevisiae S288C
Source: YMDB

## Proteins
Probable 1-acyl-sn-glycerol-3-phosphate acyltransferase (SLC1, YDL052C, P33333); Glycerol-3-phosphate O-acyltransferase 1 (GPT1, YBL011W, P32784); Glycerol-3-phosphate O-acyltransferase 2 (GPT2, YKR067W, P36148); Lysophospholipid acyltransferase (ALE1, YOR175C, Q08548); CDP-diacylglycerol--glycerol-3-phosphate 3-phosphatidyltransferase (PGS1, YCL004W, P25578); Phosphatidate cytidylyltransferase (CDS1, YBR029C, P38221); Cardiolipin synthase (CRD1, YDL142C, Q07560); Lipase 5 (TGL5, YOR081C, Q12043); Lipase 4 (TGL4, YKR089C, P36165); Phosphatidylglycerophosphatase GEP4, mitochondrial (GEP4, YHR100C, P38812); Taz1p (N1NWI7); Cld1p (N1P9W4); Mitochondrial distribution and morphology protein 35 (MDM35, YKL053C-A, O60200); Mitochondrial distribution and morphology protein 10 (MDM10, YAL010C, P18409); Maintenance of mitochondrial morphology protein 1 (MMM1, YLL006W, P41800); Mitochondrial distribution and morphology protein 34 (MDM34, YGL219C, P53083); Phosphatidate cytidylyltransferase, mitochondrial (TAM41, YGR046W, P53230); Protein UPS1, mitochondrial (UPS1, YLR193C, Q05776); Lysophosphatidic acid:oleoyl-CoA acyltransferase 1 (LOA1, YPR139C, Q06508); Mitochondrial distribution and morphology protein 12 (MDM12, YOL009C, Q92328)

## Metabolites
Coenzyme A; Glycerol 3-phosphate; Pyrophosphate; LPA(16:0/0:0); Cytidine triphosphate; Palmityl-CoA; Dihydroxyacetone phosphate; Cytidine monophosphate; NADPH; NADP; hexadec-2-enoyl-CoA; palmitoyl-CoA; hydron; water; phosphate; PA(14:1(9Z)/16:0); PA(16:0/16:1(9Z)); CL(14:1(9Z)/16:0/20:1(13Z)/20:1(13Z)); 1-MLCL(0:0/16:0/16:0/16:0); 2-MLCL(16:0/16:0/16:0/0:0); CDP-DG(14:1(9Z)/16:0); CDP-DG(20:1(13Z)/20:1(13Z)); PGP(14:1(9Z)/16:0); PG(14:1(9Z)/16:0); Glycerone phosphate

## Reactions of these enzymes among the pathway's metabolites
1. PA(14:1(9Z)/16:0) + Hydrogen Ion + Cytidine triphosphate => Pyrophosphate + CDP-DG(14:1(9Z)/16:0); enzyme: Phosphatidate cytidylyltransferase (CDS1), Phosphatidate cytidylyltransferase, mitochondrial (TAM41)
2. CDP-DG(14:1(9Z)/16:0) + Glycerol 3-phosphate => PGP(14:1(9Z)/16:0) + Hydrogen Ion + Cytidine monophosphate; enzyme: CDP-diacylglycerol--glycerol-3-phosphate 3-phosphatidyltransferase (PGS1)
3. PGP(14:1(9Z)/16:0) + Water => Phosphate + PG(14:1(9Z)/16:0); enzyme: Phosphatidylglycerophosphatase GEP4, mitochondrial (GEP4)
4. PG(14:1(9Z)/16:0) + CDP-DG(20:1(13Z)/20:1(13Z)) => Cytidine monophosphate + Hydrogen Ion + CL(14:1(9Z)/16:0/20:1(13Z)/20:1(13Z)); enzyme: Cardiolipin synthase (CRD1)
5. CL(14:1(9Z)/16:0/20:1(13Z)/20:1(13Z)) => 1-MLCL(0:0/16:0/16:0/16:0); enzyme: Cld1p (N1P9W4)
6. 2-MLCL(16:0/16:0/16:0/0:0) => CL(14:1(9Z)/16:0/20:1(13Z)/20:1(13Z)); enzyme: Taz1p (N1NWI7)